1122979.3 (emmamglass/bacterialvaginosis_interactions): Glycolysis / Gluconeogenesis
Organism: Prevotella amnii DSM 23384 = JCM 14753
19 reactions and 24 genes.
The model file names no subsystems; reactions are grouped by the subsystem or pathway that their identifiers have in BiGG, VMH, KEGG or MetaCyc, so a group may be only a fragment of its pathway.
Gene identifiers with a prefix, such as pmz:HMPREF0659_A6890, appear to be sequence matches in KEGG and can belong to other species.

1. Phosphoglucomutase, EC 5.4.2.2, 5.4.2.5
   Glucose-1-phosphate <=> D-glucose-6-phosphate  (cytosol)
   Genes: pmz:HMPREF0659_A6890 or salx:SALLE_v1c03860

2. Glucose-6-Phosphate Isomerase, EC 5.1.3.15, 5.3.1.9
   D-glucose-6-phosphate <=> beta-D-Glucose 6-phosphate  (cytosol)
   Genes: pmz:HMPREF0659_A6044

3. Glucokinase, EC 2.7.1.1, 2.7.1.2
   beta-D-Glucose + ATP <=> beta-D-Glucose 6-phosphate + ADP + H+  (cytosol)
   Genes: pfus:ADJ77_02720

4. Glucose-6-Phosphate Isomerase, EC 5.3.1.9
   beta-D-Glucose 6-phosphate <=> D-fructose-6-phosphate  (cytosol)
   Genes: pmz:HMPREF0659_A6044

5. Alpha-D-Glucose-1-Phosphate Phosphohydrolase, EC 3.1.3.10
   H2O + Glucose-1-phosphate => Phosphate + ALPHA-D-GLUCOSE  (cytosol)
   Genes: pmz:HMPREF0659_A6609

6. ATP:alpha-D-glucose 6-phosphotransferase, EC 2.7.1.1, 2.7.1.2
   ATP + ALPHA-D-GLUCOSE <=> 6-O-phosphonato-alpha-D-glucopyranose + ADP + H+  (cytosol)
   Genes: pfus:ADJ77_02720

7. RXN-6182, EC 5.3.1.9
   6-O-phosphonato-alpha-D-glucopyranose <=> 6-O-phosphonato-beta-D-fructofuranose  (cytosol)
   Genes: pmz:HMPREF0659_A6044

8. 6-phosphofructokinase, EC 2.7.1.11
   ATP + 6-O-phosphonato-beta-D-fructofuranose <=> ADP + H+ + 1,6-di-O-phosphonato-beta-D-fructofuranose  (cytosol)
   Genes: pfus:ADJ77_11135

9. 1,6-Diphosphofructose aldolase, EC 4.1.2.13
   1,6-di-O-phosphonato-beta-D-fructofuranose <=> Glycerone-phosphate + Glyceraldehyde3-phosphate  (cytosol)
   Genes: pje:CRM71_02050

10. Triosephosphate Isomerase, EC 5.3.1.1
   Glyceraldehyde3-phosphate <=> Glycerone-phosphate  (cytosol)
   Genes: pdt:Prede_2662 or peo:AS203_08950

11. 3-phosphoglyceraldehyde dehydrogenase, EC 1.2.1.12, 1.2.1.59
   NAD + Phosphate + Glyceraldehyde3-phosphate <=> 1,3-Bisphospho-D-glycerate + NADH + H+  (cytosol)
   Genes: peo:AS203_02265

12. 3-PGK, EC 2.7.2.3
   ATP + 3-Phosphoglycerate <=> ADP + 1,3-Bisphospho-D-glycerate  (cytosol)
   Genes: pmz:HMPREF0659_A6964

13. D-fructose 1,6-diphosphatase, EC 3.1.3.11
   H2O + 1,6-di-O-phosphonato-beta-D-fructofuranose <=> Phosphate + 6-O-phosphonato-beta-D-fructofuranose  (cytosol)
   Genes: pmz:HMPREF0659_A6511

14. Aldose 1-epimerase, EC 5.1.3.3
   D-Glucose <=> beta-D-Glucose  (cytosol)
   Genes: pdn:HMPREF9137_1884

15. 2-Phospho-D-glycerate 2,3-phosphomutase, EC 5.4.2.1, 5.4.2.11, 5.4.2.12
   3-Phosphoglycerate <=> 2-Phospho-D-glycerate  (cytosol)
   Genes: pje:CRM71_12930 or pfus:ADJ77_05420

16. 14-3-2-protein, EC 4.2.1.11
   2-Phospho-D-glycerate <=> H2O + Phosphoenolpyruvate  (cytosol)
   Genes: pmz:HMPREF0659_A5778

17. ATP:pyruvate 2-O-phosphotransferase, EC 2.7.1.40
   ADP + Phosphoenolpyruvate + H+ <=> ATP + Pyruvate  (cytosol)
   Genes: mlp:MLM_2537 or pje:CRM71_12830

18. pyruvate synthase, EC 1.2.7.-, 1.2.7.1
   CoA + Pyruvate + 2 Oxidizedferredoxin <=> CO2 + Acetyl-CoA + H+ + 2 Reducedferredoxin  (cytosol)
   Genes: pfus:ADJ77_03665 or pdn:HMPREF9137_0543 or pje:CRM71_05365 or pdn:HMPREF9137_1524 or pdn:HMPREF9137_0542

19. ATP:oxaloacetate carboxy-lyase (transphosphorylating), EC 4.1.1.49
   ATP + Oxaloacetate <=> ADP + CO2 + Phosphoenolpyruvate  (cytosol)
   Genes: pro:HMPREF0669_00767

Genes: pmz:HMPREF0659_A6890, salx:SALLE_v1c03860, mlp:MLM_2537, pje:CRM71_12830, pje:CRM71_02050, pfus:ADJ77_02720, pmz:HMPREF0659_A6609, peo:AS203_02265, pfus:ADJ77_11135, pdn:HMPREF9137_1884, pfus:ADJ77_03665, pdn:HMPREF9137_0543, pje:CRM71_05365, pdn:HMPREF9137_1524, pdn:HMPREF9137_0542, pdt:Prede_2662, peo:AS203_08950, pmz:HMPREF0659_A6964, pmz:HMPREF0659_A6511, pje:CRM71_12930, pfus:ADJ77_05420, pmz:HMPREF0659_A5778, pro:HMPREF0669_00767, pmz:HMPREF0659_A6044